One subsystem of HOT1A3_Genbank_annotations_parsed_by_Pathway_Tools_nogap_model_SEED_model (wosnat/HOT1A3-model), a genome-scale metabolic model of an organism or community that the file does not name: 8 reactions and 7 genes.
The model file names no subsystems; reactions are grouped by the subsystem or pathway that their identifiers have in BiGG, VMH, KEGG or MetaCyc, so a group may be only a fragment of its pathway.

1. L-Tyrosine:2-oxoglutarate aminotransferase, EC 2.6.1.1, 2.6.1.5, 2.6.1.57
   2-Oxoglutarate + L-Tyrosine <=> L-Glutamate + p-hydroxyphenylpyruvate  (cytosol_0)
   Genes: ACZ81_RS11065

2. 4 Hydroxyphenylpyruvate oxygen oxidoreductase hydroxylating decarboxylating, EC 1.13.11.27
   O2 + p-hydroxyphenylpyruvate => CO2 + Homogentisate  (cytosol_0)
   Genes: ACZ81_RS07490

3. chorismate pyruvate-lyase (4-hydroxybenzoate-forming), EC 4.1.3.40
   Chorismate => Pyruvate + 4-Hydroxybenzoate  (cytosol_0)
   Genes: ACZ81_RS00335

4. solanesyl-diphosphate:4-hydroxybenzoate nonaprenyltransferase, EC 2.5.1.39
   4-Hydroxybenzoate + Solanesyl diphosphate => PPi + H+ + Nonaprenyl-4-hydroxybenzoate  (cytosol_0)
   Genes: ACZ81_RS00340

5. rxn03894, EC 2.5.1.-, 2.5.1.39
   4-Hydroxybenzoate + all-trans-Hexaprenyl diphosphate => PPi + H+ + 3-Hexaprenyl-4-hydroxybenzoate  (cytosol_0)
   Genes: ACZ81_RS00340

6. all trans octaprenyl diphosphate 4 hydroxybenzoate 3 octaprenyltransferase, EC 2.5.1.-, 2.5.1.39
   4-Hydroxybenzoate + Farnesylfarnesylgeraniol => PPi + H+ + 3-Octaprenyl-4-hydroxybenzoate  (cytosol_0)
   Genes: ACZ81_RS00340

7. 3 octaprenyl 4 hydroxybenzoate carboxy lyase, EC 4.1.1.-
   H+ + 3-Octaprenyl-4-hydroxybenzoate => CO2 + 2-Octaprenylphenol  (cytosol_0)
   Genes: ACZ81_RS17430

8. S adenosyl L methionine 3 all trans octaprenylbenzene 1 2 diol 2 O methyltransferase, EC 2.1.1.222
   S-Adenosyl-L-methionine + 2-Octaprenyl-6-hydroxyphenol <=> S-Adenosyl-homocysteine + H+ + 2-Octaprenyl-6-methoxyphenol  (cytosol_0)
   Genes: ACZ81_RS18250 or ACZ81_RS10695

Subsystem: Ubiquinone and other terpenoid-quinone biosynthesis